Clostridium thermocellum DSM1313 (TrinhLab/ctherm-gem), a genome-scale metabolic model of Acetivibrio thermocellus: subsystems with one or two reactions

Starch and sucrose metabolism
1. cellobiose glucohydrolase (R00026_c), EC 3.2.1.21
   H2O + Cellobiose_C12H22O11 → 2 beta-D-Glucose_C6H12O6  (cytosol)
   Genes: Clo1313_1002 or Clo1313_2020 or Clo1313_0820
2. ATP:D-fructose 6-phosphotransferase (R03920_c), EC 2.7.1.1, 2.7.1.4
   ATP + beta-D-Fructose_C6H12O6 → ADP_C10H15N5O10P2 + H+_p+1 + beta-D-Fructose 6-phosphate_C6H13O9P  (cytosol)
   Genes: Clo1313_1832

Nitrogen metabolism
1. ammonia:NAD+ oxidoreductase; (R00143_c), EC 1.7.1.10, 1.7.99.1
   NADH_C21H29N7O14P2 + H+_p+1 + Hydroxylamine_H3NO ⇌ H2O + NAD+_C21H27N7O14P2 + NH3_H3N  (cytosol)
   Genes: Clo1313_2198
2. reduced ferredoxin:dinitrogen oxidoreductase (ATP-hydrolysing) (R05185_c), EC 1.18.6.1
   16 H2O + 16 ATP + 8 H+_p+1 + 8 Reduced ferredoxin + Nitrogen_N2 → 16 ADP_C10H15N5O10P2 + 16 Orthophosphate_H3O4P + 2 NH3_H3N + 8 Oxidized ferredoxin + Hydrogen_H2  (cytosol)
   Genes: Clo1313_2331 or Clo1313_2339 or Clo1313_2332

C5-Branched dibasic acid metabolism
1. pyruvate:pyruvate acetaldehydetransferase (decarboxylating); (R00226_c), EC 2.2.1.6
   2 Pyruvate_C3H4O3 + H+_p+1 → CO2_CO2 + (S)-2-Acetolactate_C5H8O4  (cytosol)
   Genes: Clo1313_0099 or Clo1313_0100 or Clo1313_0305

Taurine and hypotaurine metabolism
1. acetyl-CoA:phosphate transacetylase (R00230_c), EC 2.3.1.8
   Orthophosphate_H3O4P + Acetyl-CoA_C23H38N7O17P3S ⇌ CoA_C21H36N7O16P3S + Acetyl phosphate_C2H5O5P  (cytosol)
   Genes: Clo1313_1185

Glutamate Metabolism
1. L-Alanine Transaminase (R00258_c), EC 2.6.1.2
   Pyruvate_C3H4O3 + L-Glutamate_C5H9NO4 ⇌ 2-Oxoglutarate_C5H6O5 + L-Alanine_C3H7NO2  (cytosol)
   Genes: Clo1313_1467 or Clo1313_1657

D-Alanine metabolism
1. alanine racemase (R00401_c), EC 5.1.1.1
   L-Alanine_C3H7NO2 → D-Alanine_C3H7NO2  (cytosol)
   Genes: Clo1313_0288 or Clo1313_1429
2. D-alanine:D-alanine ligase (ADP-forming) (R01150_c), EC 6.3.2.4
   ATP + 2 D-Alanine_C3H7NO2 → ADP_C10H15N5O10P2 + Orthophosphate_H3O4P + H+_p+1 + D-Alanyl-D-alanine_C6H12N2O3  (cytosol)
   Genes: Clo1313_2609

Lysine degradation
1. 4-Trimethylammoniobutanal:NAD+ 1-oxidoreductase; (R03283_c), EC 1.2.1.3, 1.2.1.47
   H2O + NAD+_C21H27N7O14P2 + 4-Trimethylammoniobutanal_C7H16NO → NADH_C21H29N7O14P2 + H+_p+1 + 4-Trimethylammoniobutanoate_C7H15NO2  (cytosol)
   Genes: Clo1313_2911
2. L-lysine carboxy-lyase (cadaverine-forming) (R00462_c), EC 4.1.1.18
   L-Lysine_C6H14N2O2 + H+_p+1 → CO2_CO2 + Cadaverine_C5H14N2  (cytosol)
   Genes: Clo1313_2592 or Clo1313_2766

Glyoxylate and dicarboxylate metabolism
1. Glycolate:NAD+ oxidoreductase (R00717_c), EC 1.1.1.26, 1.1.1.29
   NAD+_C21H27N7O14P2 + Glycolate_C2H4O3 ⇌ NADH_C21H29N7O14P2 + Glyoxylate_C2H2O3 + H+_p+1  (cytosol)
   Genes: Clo1313_1953
2. (R)-3-Hydroxybutanoyl-CoA:NADP+ oxidoreductase (R01977_c), EC 1.1.1.36
   NADP+_C21H28N7O17P3 + (R)-3-Hydroxybutanoyl-CoA_C25H42N7O18P3S ⇌ NADPH_C21H30N7O17P3 + H+_p+1 + Acetoacetyl-CoA_C25H40N7O18P3S  (cytosol)
   Genes: Clo1313_1283

Tyrosine, Tryptophan, and Phenylalanine Metabolism
1. L-tyrosine:2-oxoglutarate aminotransferase (R00734_c), EC 2.6.1.1, 2.6.1.5, 2.6.1.9, 2.6.1.57
   2-Oxoglutarate_C5H6O5 + L-Tyrosine_C9H11NO3 ⇌ L-Glutamate_C5H9NO4 + 3-(4-Hydroxyphenyl)pyruvate_C9H8O4  (cytosol)
   Genes: Clo1313_1467 or Clo1313_1858 or Clo1313_0381 or Clo1313_1657 or Clo1313_0424 or Clo1313_1619

Fatty Acid Metabolism
1. Acetyl-CoA Carboxylase / Carboxyl transferase (R00742_c), EC 6.4.1.2
   ATP + CO2_CO2 + Acetyl-CoA_C23H38N7O17P3S → ADP_C10H15N5O10P2 + Orthophosphate_H3O4P + Malonyl-CoA_C24H38N7O19P3S  (cytosol)
   Genes: Clo1313_1526

Biosynthesis of 12-, 14- and 16-membered macrolides
1. propanoyl-CoA:(2S)-methylmalonyl-CoA malonyltransferase (cyclizing); (R00918_c), EC 2.3.1.94
   6 NADPH_C21H30N7O17P3 + 6 H+_p+1 + Propanoyl-CoA_C24H40N7O17P3S + 6 (S)-Methylmalonyl-CoA_C25H40N7O19P3S → H2O + 6 NADP+_C21H28N7O17P3 + 7 CoA_C21H36N7O16P3S + 6 CO2_CO2 + 6-Deoxyerythronolide B_C21H38O6  (cytosol)
   Genes: Clo1313_2097

Glycolysis/Gluconeogenesis
1. ATP:alpha-D-glucose-1-phosphate adenyltransferase (R00948_c), EC 2.7.7.27
   ATP + H+_p+1 + D-Glucose 1-phosphate_C6H13O9P → Diphosphate_H4O7P2 + ADP-glucose_C16H25N5O15P2  (cytosol)
   Genes: Clo1313_0717 or Clo1313_0718 or Clo1313_0148

Sugar Metabolism
1. CTP:alpha-D-glucose-1-phosphate cytidylyltransferase (R00956_c), EC 2.7.7.33
   CTP_C9H16N3O14P3 + D-Glucose 1-phosphate_C6H13O9P + H+_p+1 → Diphosphate_H4O7P2 + CDP-glucose_C15H25N3O16P2  (cytosol)
   Genes: Clo1313_0148

Cysteine Metabolism
1. L-cystathionine cysteine-lyase (deaminating; 2-oxobutanoate-forming) (R01001_c), EC 4.4.1.1
   H2O + L-Cystathionine_C7H14N2O4S → NH3_H3N + L-Cysteine_C3H7NO2S + 2-Oxobutanoate_C4H6O3  (cytosol)
   Genes: Clo1313_2325 or Clo1313_0388

N-Glycan biosynthesis
1. GDPmannose:dolichyl-phosphate O-beta-D-mannosyltransferase (R01009_c), EC 2.4.1.83
   GDP-mannose_C16H25N5O16P2 + Dolichyl phosphate_C25H45O4P → GDP_C10H15N5O11P2 + Dolichyl phosphate D-mannose_C31H55O9P  (cytosol)
   Genes: Clo1313_0645 or Clo1313_0648 or Clo1313_0650

Zeatin biosynthesis
1. delta2-isopentenyl-diphosphate:tRNA isopentenyltransferase (R01122_c), EC 2.5.1.75
   tRNA_C10H17O10PR2(C5H8O6PR)n + Dimethylallyl diphosphate_C5H12O7P2 ⇌ Diphosphate_H4O7P2 + tRNA containing 6-isopentenyladenosine_C15H22N5O7P(C5H8O6PR)n(C5H8O6PR)n  (cytosol)
   Genes: Clo1313_1447

Methionine Metabolism
1. Cystathionine L-homocysteine-lyase (deaminating) (R01286_c), EC 4.4.1.8
   H2O + L-Cystathionine_C7H14N2O4S → NH3_H3N + Pyruvate_C3H4O3 + L-Homocysteine_C4H9NO2S  (cytosol)
   Genes: Clo1313_2325 or Clo1313_0388 or Clo1313_0389

Penicillin and cephalosporin biosynthesis
1. Cephalosporin-C acetylhdrolase (R03062_c), EC 3.1.1.41
   H2O + Cephalosporin C_C16H21N3O8S → Acetate_C2H4O2 + Deacetylcephalosporin C_C14H19N3O7S  (cytosol)
   Genes: Clo1313_0613
2. acetyl-CoA:deacetylcephalosporin-C O-acetyltransferase (R03064), EC 2.3.1.175
   CoA_C21H36N7O16P3S + Cephalosporin C_C16H21N3O8S ⇌ Acetyl-CoA_C23H38N7O17P3S + Deacetylcephalosporin C_C14H19N3O7S  (cytosol)

Sphingolipid metabolism
1. beta-D-Galactosyl-1,4-beta-D-glucosylceramide galactohydrolase (R03355_c), EC 3.2.1.23
   H2O + beta-D-Galactosyl-1,4-beta-D-glucosylceramide_C31H56NO13R ⇌ D-Galactose_C6H12O6 + Glucosylceramide_C25H46NO8R  (cytosol)
   Genes: Clo1313_2861

Tyrosine metabolism
1. 3,4-dihydroxyphenylethyleneglycol:NAD+ oxidoreductase (R04880_c), EC 1.1.1.1
   NAD+_C21H27N7O14P2 + 3,4-Dihydroxyphenylethyleneglycol_C8H10O4 ⇌ NADH_C21H29N7O14P2 + H+_p+1 + 3,4-Dihydroxymandelaldehyde_C8H8O4  (cytosol)
   Genes: Clo1313_1798

Cyanoamino acid metabolism
1. Cyanoglycoside glucohydrolase (R04949_c), EC 3.2.1.21
   H2O + Cyanoglycoside_C8H11NO6R2 → D-Glucose_C6H12O6 + Cyanohydrin_C2HNOR2  (cytosol)
   Genes: Clo1313_1002 or Clo1313_2020 or Clo1313_0820

Phenylpropanoid biosynthesis
1. beta-D-Glucosyl-2-coumarinate glucohydrolase (R04998_c), EC 3.2.1.21
   H2O + cis-beta-D-Glucosyl-2-hydroxycinnamate_C15H18O8 ⇌ D-Glucose_C6H12O6 + cis-2-Hydroxycinnamate_C9H8O3  (cytosol)
   Genes: Clo1313_1002 or Clo1313_2020 or Clo1313_0820
2. S-adenosyl-L-methionine:caffeoyl-CoA 3-O-methyltransferase (R06578_c), EC 2.1.1.104
   S-Adenosyl-L-methionine_C15H22N6O5S + 5-Hydroxyferuloyl-CoA_C31H44N7O20P3S ⇌ S-Adenosyl-L-homocysteine_C14H20N6O5S + Sinapoyl-CoA_C32H46N7O20P3S  (cytosol)
   Genes: Clo1313_1206

Aminobenzoate degradation
1. 4-sulfomuconolactone sulfohydrolase (R05420_c), EC 3.1.1.-, 3.1.1.92
   H2O + 4-Sulfolactone_C6H6O7S ⇌ H+_p+1 + 2-Maleylacetate_C6H6O5 + HSO3-_H2O3S  (cytosol)
   Genes: Clo1313_1073
2. cyclopropanecarboxylate:CoA ligase (R07828_c), EC 6.2.1.-
   ATP + CoA_C21H36N7O16P3S + Cyclopropanecarboxylate_C4H6O2 → ADP_C10H15N5O10P2 + Orthophosphate_H3O4P + Cyclopropanecarboxyl-CoA_C25H40N7O17P3S  (cytosol)
   Genes: Clo1313_2099 or Clo1313_1994 or Clo1313_0677 or Clo1313_2577

Ethylbenzene degradation
1. ethylbenzene dioxygenase (ferredoxin dependent) (R05440_c), EC 1.14.12.-
   NADH_C21H29N7O14P2 + Oxygen_O2 + H+_p+1 + Ethylbenzene_C8H10 ⇌ NAD+_C21H27N7O14P2 + cis-1,2-Dihydro-3-ethylcatechol_C8H12O2  (cytosol)
   Genes: Clo1313_2033

Chloroalkane and chloroalkene degradation
1. reduced ferredoxin:acetylene oxidoreductase (ATP-hydrolysing) (R05496_c), EC 1.18.6.1
   H2O + ATP + 2 H+_p+1 + Reduced ferredoxin + Acetylene_C2H2 → ADP_C10H15N5O10P2 + Orthophosphate_H3O4P + Oxidized ferredoxin + Ethylene_C2H4  (cytosol)
   Genes: Clo1313_2331 or Clo1313_2339 or Clo1313_2332
2. DL-2-haloacid dehalogenase (R09157_c), EC 3.8.1.-
   2 H2O + Trichloroacetate_C2HCl3O2 → Oxalate_C2H2O4 + 3 Hydrochloric acid_ClH  (cytosol)
   Genes: Clo1313_1058

Atrazine degradation
1. Atrazine chlorohydrolase (R05558_c), EC 3.8.1.8
   H2O + Atrazine_C8H14ClN5 → Hydrochloric acid_ClH + Hydroxyatrazine_C8H15N5O  (cytosol)
   Genes: Clo1313_1058
2. Deisopropylatrazine chlorohydrolase (R05572_c), EC 3.8.1.-
   H2O + Deisopropylatrazine_C5H8ClN5 ⇌ Hydrochloric acid_ClH + Deisopropylhydroxyatrazine_C5H9N5O  (cytosol)
   Genes: Clo1313_1058

Toluene degradation
1. (3S)-3-Hydroxyacyl-CoA:NAD+ oxidoreductase (R05575_c), EC 1.1.1.35
   NAD+_C21H27N7O14P2 + (Hydroxymethylphenyl)succinyl-CoA_C32H46N7O20P3S ⇌ NADH_C21H29N7O14P2 + H+_p+1 + Benzoylsuccinyl-CoA_C32H44N7O20P3S  (cytosol)
   Genes: Clo1313_2272

Ubiquinone and other terpenoid-quinone biosynthesis
1. all-trans-polyprenyl diphosphate:1,4-dihydroxy-2-naphthoate polyprenyltransferase (R05617_c), EC 2.5.1.74
   1,4-Dihydroxy-2-naphthoate_C11H8O4 + all-trans-Octaprenyl diphosphate_C40H68O7P2 → CO2_CO2 + Diphosphate_H4O7P2 + 2-Demethylmenaquinone_C20H22O2  (cytosol)
   Genes: Clo1313_0592

Bisphenol degradation
1. 1,2-bis(4-hydroxyphenyl)-2-proponol reductase (R06885_c), EC 4.2.1.-
   1,2-Bis(4-hydroxyphenyl)-2-propanol_C15H16O3 ⇌ H2O + 4,4'-Dihydroxy-alpha-methylstilbene_C15H14O2  (cytosol)
   Genes: Clo1313_2997 or Clo1313_0239 or Clo1313_2905
2. 4-hydroxyphenyl-4-hydroxybenzoate hydrolase (R09105_c), EC 3.1.1.-
   H2O + 4-Hydroxyphenyl-4-hydroxybenzoate_C13H10O4 ⇌ 4-Hydroxybenzoate_C7H6O3 + Hydroquinone_C6H6O2  (cytosol)
   Genes: Clo1313_1073

Caprolactam degradation
1. (3S)-3-hydroxyacyl-CoA hydro-lyase (R06942_c), EC 4.2.1.17
   H2O + 5-Carboxy-2-pentenoyl-CoA_C27H42N7O19P3S ⇌ (3S)-3-Hydroxyadipyl-CoA_C27H44N7O20P3S  (cytosol)
   Genes: Clo1313_2312
2. Adipate-CoA ligase (R06944_c), EC 6.2.1.-
   ATP + CoA_C21H36N7O16P3S + Adipate_C6H10O4 → Diphosphate_H4O7P2 + AMP_C10H14N5O7P + Adipyl-CoA_C27H44N7O19P3S  (cytosol)
   Genes: Clo1313_2099 or Clo1313_1994 or Clo1313_0677 or Clo1313_2577

Biosynthesis of unsaturated fatty acids
1. fatty acid elongase (R07758), EC 2.3.1.-, 2.3.1.199
   Malonyl-CoA_C24H38N7O19P3S + Palmitoyl-CoA_C37H66N7O17P3S → CoA_C21H36N7O16P3S + CO2_CO2 + 3-Oxostearoyl-CoA_C39H68N7O18P3S  (cytosol)
2. very-long-chain 3-oxoacyl-CoA reductase (R07759_c), EC 1.1.1.330, 1.1.1.211, 1.1.1.-
   NADPH_C21H30N7O17P3 + H+_p+1 + 3-Oxostearoyl-CoA_C39H68N7O18P3S → NADP+_C21H28N7O17P3 + 3-Hydroxyoctadecanoyl-CoA_C39H70N7O18P3S  (cytosol)
   Genes: Clo1313_1283 or Clo1313_2272

Nitrotoluene degradation
1. rxn07824 (R08034_c), EC 1.2.7.1, 1.2.99.2, 1.12.99.6
   2,4-Diamino-6-nitrotoluene_C7H9N3O2 ⇌ 2,4-Diamino-6-hydroxylaminotoluene_C7H11N3O  (cytosol)
   Genes: Clo1313_0022 or Clo1313_0384 or Clo1313_0023 or Clo1313_0385 or Clo1313_0021 or Clo1313_0383 or Clo1313_0020 or Clo1313_0382 or Clo1313_0390

Geraniol degradation
1. 3-hydroxy-5-methylhex-4-enoyl-CoA hydro-lyase (R08093_c), EC 4.2.1.17
   H2O + (2E)-5-Methylhexa-2,4-dienoyl-CoA_C28H44N7O17P3S ⇌ 3-Hydroxy-5-methylhex-4-enoyl-CoA_C28H46N7O18P3S  (cytosol)
   Genes: Clo1313_2312

Fatty acid synthesis
1. Fatty Acid Synthesis (R_C13FA_4)
   Acyl-carrier protein_HSR + 3-Methylbutanoyl-CoA_C26H44N7O17P3S ⇌ CoA_C21H36N7O16P3S + 3-Methylbutanoyl-[acp]  (cytosol)

L-threonine biosynthesis
1. Proposed homoserine kinase (R01771_c), EC 2.7.1.39
   ATP + L-Homoserine_C4H9NO3 → ADP_C10H15N5O10P2 + O-Phospho-L-homoserine_C4H10NO6P  (cytosol)
   Genes: Clo1313_0966